A KEGG organism pathway
Organism: Minicystis rosea (Prokaryotes > Bacteria > Myxococcota > Minicystis) (part 8 of 8)
The steps and any description are KEGG's general ones. This genome's genes are matched to them by orthology.

Further reactions
Glutathione <=> (5-L-Glutamyl)-L-amino acid. Glutathione + L-Amino acid <=> Cys-Gly + (5-L-Glutamyl)-L-amino acid (R01262, EC 2.3.2.2). Catalysed by gamma-glutamyltranspeptidase / glutathione hydrolase: A7982_08644, A7982_08918, A7982_09806, A7982_09807, A7982_11259.
Glutathione <=> R-S-Glutathione. RX + Glutathione <=> Halide + R-S-Glutathione (R03522, EC 2.5.1.18). Catalysed by glutathione S-transferase: A7982_00404, A7982_00700, A7982_02027, A7982_02346, A7982_03767, A7982_04128, A7982_04268, A7982_04712, A7982_05622, A7982_06128, A7982_06147, A7982_06629, A7982_07793, A7982_09823, A7982_10972, A7982_12861, A7982_13878, A7982_13899.
R-S-Glutathione <=> R-S-Cysteinylglycine. R-S-Glutathione + H2O <=> R-S-Cysteinylglycine + L-Glutamate (R03916, EC 2.3.2.2). Catalysed by gamma-glutamyltranspeptidase / glutathione hydrolase: A7982_08644, A7982_08918, A7982_09806, A7982_09807, A7982_11259.
R-S-Cysteinylglycine <=> S-Substituted L-cysteine. R-S-Cysteinylglycine + H2O <=> S-Substituted L-cysteine + Glycine (R04951, EC 3.4.11.1, 3.4.11.2). Catalysed by leucyl aminopeptidase: A7982_12267; aminopeptidase N: A7982_08618, A7982_08907.
Glutathione disulfide <=> Glutathione. 2 Glutathione + NADP+ <=> Glutathione disulfide + NADPH + H+ (R00115, EC 1.8.1.7). Catalysed by glutathione reductase (NADPH): A7982_00602.
Glutathione <=> 5-Oxoproline + Cys-Gly. Glutathione <=> Cys-Gly + 5-Oxoproline (R11861, EC 4.3.2.7). Catalysed by glutathione-specific gamma-glutamylcyclotransferase: A7982_01144.
Glutathione disulfide <=> Glutathione. Hydrogen peroxide + 2 Glutathione <=> Glutathione disulfide + 2 H2O (R00274, EC 1.11.1.9). Catalysed by glutathione peroxidase: A7982_08553, A7982_10342, A7982_12818.
L-Fuculose 1-phosphate <=> Glycerone phosphate. L-Fuculose 1-phosphate <=> Glycerone phosphate + (S)-Lactaldehyde (R02262, EC 4.1.2.17). Catalysed by L-fuculose-phosphate aldolase: A7982_01568.
L-Fucono-1,5-lactone <=> L-Fuconate. L-Fucono-1,5-lactone + H2O <=> L-Fuconate (R10689, EC 3.1.1.120). Catalysed by L-fucono-1,5-lactonase: A7982_11965.
Nitroalkane <=> Nitrite. Ethylnitronate + Oxygen + Reduced FMN <=> Acetaldehyde + Nitrite + FMN + H2O (R00025, EC 1.13.12.16). Catalysed by nitronate monooxygenase: A7982_01371, A7982_02266, A7982_08721.
Peptide <=> L-Proline. Peptide + H2O <=> L-Proline + Peptide (R00135, EC 3.4.11.5). Catalysed by proline iminopeptidase: A7982_00698, A7982_05066, A7982_12472.
L-Asparagine <=> L-Aspartate. L-Asparagine + H2O <=> L-Aspartate + Ammonia (R00485, EC 3.5.1.1). Catalysed by L-asparaginase: A7982_08962; L-asparaginase / beta-aspartyl-peptidase: A7982_03230, A7982_03686.
L-Asparagine <=> L-Aspartate. ATP + L-Aspartate + L-Glutamine + H2O <=> AMP + Diphosphate + L-Asparagine + L-Glutamate (R00578, EC 6.3.5.4). Catalysed by asparagine synthase (glutamine-hydrolysing): A7982_01898, A7982_03235, A7982_07497, A7982_07501.
ITP <=> IMP. ITP + H2O <=> IMP + Diphosphate (R00720, EC 3.6.1.66). Catalysed by XTP/dITP diphosphohydrolase: A7982_09789; nucleoside triphosphate diphosphatase: A7982_06737.
ITP <=> IDP. ATP + IDP <=> ADP + ITP (R00722, EC 2.7.4.6). Catalysed by nucleoside-diphosphate kinase: A7982_00160.
Ethanol <=> Acetaldehyde. Ethanol + NADP+ <=> Acetaldehyde + NADPH + H+ (R00746, EC 1.1.1.2). Catalysed by alcohol/geraniol dehydrogenase (NADP+): A7982_00710; alcohol dehydrogenase (NADP+): A7982_01503, A7982_06140, A7982_06256, A7982_12919.
Ethanol <=> Acetaldehyde. Ethanol + NAD+ <=> Acetaldehyde + NADH + H+ (R00754, EC 1.1.1.1). Catalysed by S-(hydroxymethyl)glutathione dehydrogenase / alcohol dehydrogenase: A7982_03166; alcohol dehydrogenase, propanol-preferring: A7982_02026.
Dolichyl phosphate D-mannose <=> GDP-mannose + Dolichyl phosphate. GDP-mannose + Dolichyl phosphate <=> GDP + Dolichyl phosphate D-mannose (R01009, EC 2.4.1.83). Catalysed by dolichol-phosphate mannosyltransferase: A7982_00334.
D-Ribose <=> D-Ribose 5-phosphate. ATP + D-Ribose <=> ADP + D-Ribose 5-phosphate (R01051, EC 2.7.1.15). Catalysed by ribokinase: A7982_02740, A7982_04065, A7982_04497.
ADP-ribose <=> D-Ribose 5-phosphate. ADP-ribose + H2O <=> AMP + D-Ribose 5-phosphate (R01054, EC 3.6.1.13, 3.6.1.-). Catalysed by ADP-ribose diphosphatase: A7982_08913.
Acyl-[acyl-carrier protein] <=> trans-2,3-Dehydroacyl-[acyl-carrier protein]. Acyl-[acyl-carrier protein] + NADP+ <=> trans-2,3-Dehydroacyl-[acyl-carrier protein] + NADPH + H+ (R01404, EC 1.3.1.104). Catalysed by enoyl-[acyl-carrier protein] reductase III: A7982_00886, A7982_02081.
Cob(I)alamin <=> Cobamide coenzyme. ATP + Cob(I)alamin <=> Triphosphate + Cobamide coenzyme (R01492, EC 2.5.1.17). Catalysed by cob(I)alamin adenosyltransferase: A7982_02324.
Deoxycytidine <=> dCMP. dCMP + H2O <=> Deoxycytidine + Orthophosphate (R01664, EC 3.1.3.5). Catalysed by 5'-nucleotidase: A7982_04601, A7982_06608; 5'/3'-nucleotidase: A7982_02566; 5'-nucleotidase / UDP-sugar diphosphatase: A7982_06721, A7982_09170.
Deoxycytidine <=> dCMP. ATP + Deoxycytidine <=> ADP + dCMP (R01666, EC 2.7.1.74). Catalysed by deoxyadenosine/deoxycytidine kinase: A7982_07736.
Pyridoxal <=> Pyridoxine. Pyridoxine + NADP+ <=> Pyridoxal + NADPH + H+ (R01708, EC 1.1.1.65). Catalysed by pyridoxine 4-dehydrogenase: A7982_11724, A7982_13171.
Pyridoxal <=> Pyridoxamine. Pyridoxamine + H2O + Oxygen <=> Pyridoxal + Ammonia + Hydrogen peroxide (R01710, EC 1.4.3.5). Catalysed by pyridoxamine 5'-phosphate oxidase: A7982_08478, A7982_12692.
Pyridoxal <=> Pyridoxine. Pyridoxine + Oxygen <=> Pyridoxal + Hydrogen peroxide (R01711, EC 1.4.3.5). Catalysed by pyridoxamine 5'-phosphate oxidase: A7982_08478, A7982_12692.
(R)-S-Lactoylglutathione <=> (R)-Lactate. (R)-S-Lactoylglutathione + H2O <=> Glutathione + (R)-Lactate (R01736, EC 3.1.2.6). Catalysed by hydroxyacylglutathione hydrolase: A7982_08673, A7982_13189.
O-Acetyl-L-homoserine <=> L-Homoserine. Acetyl-CoA + L-Homoserine <=> CoA + O-Acetyl-L-homoserine (R01776, EC 2.3.1.31). Catalysed by homoserine O-acetyltransferase/O-succinyltransferase: A7982_02860.
O-Acetyl-L-homoserine <=> L-Homocysteine. O-Acetyl-L-homoserine + Thiosulfate + Thioredoxin + H+ <=> L-Homocysteine + Sulfite + Thioredoxin disulfide + Acetate (R02026). Catalysed by cystathionine gamma-synthase: A7982_08555.
Imidazole-4-acetaldehyde <=> Imidazole-4-acetate. Imidazole-4-acetaldehyde + NAD+ + H2O <=> Imidazole-4-acetate + NADH + H+ (R04065, EC 1.2.1.3). Catalysed by aldehyde dehydrogenase (NAD+): A7982_05804.
N-Methylhistamine <=> Methylimidazole acetaldehyde. N-Methylhistamine + H2O + Oxygen <=> Methylimidazole acetaldehyde + Ammonia + Hydrogen peroxide (R04674, EC 1.4.3.4). Catalysed by monoamine oxidase: A7982_05631, A7982_09714, A7982_10137, A7982_12628.
Nicotinamide-beta-riboside <=> Nicotinamide. Nicotinamide-beta-riboside + Orthophosphate <=> Nicotinamide + alpha-D-Ribose 1-phosphate (R02294, EC 2.4.2.1). Catalysed by purine-nucleoside phosphorylase: A7982_07637; purine-nucleoside phosphorylase: A7982_01477.
Nicotinamide-beta-riboside <=> Nicotinamide D-ribonucleotide. Nicotinamide D-ribonucleotide + H2O <=> Nicotinamide-beta-riboside + Orthophosphate (R02323, EC 3.1.3.5). Catalysed by 5'-nucleotidase: A7982_04601, A7982_06608; 5'/3'-nucleotidase: A7982_02566; 5'-nucleotidase / UDP-sugar diphosphatase: A7982_06721, A7982_09170.
Nicotinamide D-ribonucleotide <=> NAD+. NAD+ + H2O <=> AMP + Nicotinamide D-ribonucleotide (R00103, EC 3.6.1.22, 3.6.1.9). Catalysed by NAD+ diphosphatase: A7982_01968; nucleoside triphosphate diphosphatase: A7982_06737.
Nicotinamide D-ribonucleotide <=> NAD+. ATP + Nicotinamide D-ribonucleotide <=> Diphosphate + NAD+ (R00137, EC 2.7.7.18). Catalysed by nicotinate-nucleotide adenylyltransferase: A7982_00181.
Deoxycytidine <=> Deoxyuridine. Deoxycytidine + H2O <=> Deoxyuridine + Ammonia (R02485, EC 3.5.4.5). Catalysed by cytidine deaminase: A7982_07638.
Deoxyuridine <=> dUMP. ATP + Deoxyuridine <=> ADP + dUMP (R02099, EC 2.7.1.21). Catalysed by thymidine kinase: A7982_09473.
Deoxyuridine <=> dUMP. dUMP + H2O <=> Deoxyuridine + Orthophosphate (R02102, EC 3.1.3.5). Catalysed by 5'-nucleotidase: A7982_04601, A7982_06608; 5'/3'-nucleotidase: A7982_02566; 5'-nucleotidase / UDP-sugar diphosphatase: A7982_06721, A7982_09170.
Deoxyuridine <=> Uracil. Deoxyuridine + Orthophosphate <=> Uracil + 2-Deoxy-D-ribose 1-phosphate (R02484, EC 2.4.2.2, 2.4.2.1). Catalysed by pyrimidine-nucleoside phosphorylase: A7982_01115; purine-nucleoside phosphorylase: A7982_07637; purine-nucleoside phosphorylase: A7982_01477.
(R)-S-Lactoylglutathione <=> Methylglyoxal. (R)-S-Lactoylglutathione <=> Glutathione + Methylglyoxal (R02530, EC 4.4.1.5). Catalysed by lactoylglutathione lyase: A7982_02881, A7982_06419.
Prostaglandin F2alpha <=> Prostaglandin E2. Prostaglandin F2alpha + NADP+ <=> Prostaglandin E2 + NADPH + H+ (R02581, EC 1.1.1.184, 1.1.1.189). Catalysed by carbonyl reductase 1: A7982_03611.
beta-D-Fructose 2,6-bisphosphate <=> beta-D-Fructose 6-phosphate. beta-D-Fructose 2,6-bisphosphate + H2O <=> beta-D-Fructose 6-phosphate + Orthophosphate (R02731, EC 3.1.3.46). Catalysed by 6-phosphofructo-2-kinase / fructose-2,6-biphosphatase 3: A7982_08451.
beta-D-Fructose 6-phosphate <=> alpha-D-Glucose 6-phosphate. alpha-D-Glucose 6-phosphate <=> beta-D-Fructose 6-phosphate (R02740, EC 5.3.1.9). Catalysed by glucose-6-phosphate isomerase: A7982_00394.
2-Deoxy-D-ribose 5-phosphate <=> D-Glyceraldehyde 3-phosphate. 2-Deoxy-D-ribose 5-phosphate <=> D-Glyceraldehyde 3-phosphate + Acetaldehyde (R01066, EC 4.1.2.4). Catalysed by deoxyribose-phosphate aldolase: A7982_04317.
2-Deoxy-D-ribose 5-phosphate <=> Deoxyribose. 2-Deoxy-D-ribose 5-phosphate + ADP <=> Deoxyribose + ATP (R02750, EC 2.7.1.15). Catalysed by ribokinase: A7982_02740, A7982_04065, A7982_04497.
3-Oxoacyl-[acyl-carrier protein] <=> (3R)-3-Hydroxyacyl-[acyl-carrier protein]. (3R)-3-Hydroxyacyl-[acyl-carrier protein] + NADP+ <=> 3-Oxoacyl-[acyl-carrier protein] + NADPH + H+ (R02767, EC 1.1.1.100). Catalysed by 3-oxoacyl-[acyl-carrier protein] reductase: A7982_00296, A7982_01228, A7982_02033, A7982_02950, A7982_05341, A7982_08818, A7982_09119, A7982_09320, A7982_09573, A7982_10667.
(3R)-3-Hydroxyacyl-[acyl-carrier protein] <=> trans-2,3-Dehydroacyl-[acyl-carrier protein]. (3R)-3-Hydroxyacyl-[acyl-carrier protein] <=> trans-2,3-Dehydroacyl-[acyl-carrier protein] + H2O (R10208, EC 4.2.1.59). Catalysed by 3-hydroxyacyl-[acyl-carrier-protein] dehydratase: A7982_05367.
UDP-N-acetylmuramoyl-L-alanine <=> UDP-N-acetylmuramoyl-L-alanyl-D-glutamate. ATP + UDP-N-acetylmuramoyl-L-alanine + D-Glutamate <=> ADP + Orthophosphate + UDP-N-acetylmuramoyl-L-alanyl-D-glutamate (R02783, EC 6.3.2.9). Catalysed by UDP-N-acetylmuramoylalanine--D-glutamate ligase: A7982_00368.
UDP-N-acetylmuramoyl-L-alanyl-gamma-D-glutamyl-L-lysine <=> UDPMurNAc(oyl-L-Ala-D-gamma-Glu-L-Lys-D-Ala-D-Ala). ATP + UDP-N-acetylmuramoyl-L-alanyl-gamma-D-glutamyl-L-lysine + D-Alanyl-D-alanine <=> ADP + Orthophosphate + UDPMurNAc(oyl-L-Ala-D-gamma-Glu-L-Lys-D-Ala-D-Ala) (R04573, EC 6.3.2.10). Catalysed by UDP-N-acetylmuramoyl-tripeptide--D-alanyl-D-alanine ligase: A7982_00370.
UDPMurNAc(oyl-L-Ala-D-gamma-Glu-L-Lys-D-Ala-D-Ala) <=> MurAc(oyl-L-Ala-D-gamma-Glu-L-Lys-D-Ala-D-Ala)-diphospho-undecaprenol. UDPMurNAc(oyl-L-Ala-D-gamma-Glu-L-Lys-D-Ala-D-Ala) + di-trans,poly-cis-Undecaprenyl phosphate <=> UMP + MurAc(oyl-L-Ala-D-gamma-Glu-L-Lys-D-Ala-D-Ala)-diphospho-undecaprenol (R05629, EC 2.7.8.13). Catalysed by phospho-N-acetylmuramoyl-pentapeptide-transferase: A7982_00369.
MurAc(oyl-L-Ala-D-gamma-Glu-L-Lys-D-Ala-D-Ala)-diphospho-undecaprenol <=> Undecaprenyl-diphospho-N-acetylmuramoyl-(N-acetylglucosamine)-L-alanyl-gamma-D-glutamyl-L-lysyl-D-alanyl-D-alanine. MurAc(oyl-L-Ala-D-gamma-Glu-L-Lys-D-Ala-D-Ala)-diphospho-undecaprenol + UDP-N-acetyl-alpha-D-glucosamine <=> Undecaprenyl-diphospho-N-acetylmuramoyl-(N-acetylglucosamine)-L-alanyl-gamma-D-glutamyl-L-lysyl-D-alanyl-D-alanine + UDP (R05662, EC 2.4.1.227). Catalysed by UDP-N-acetylglucosamine--N-acetylmuramyl-(pentapeptide) pyrophosphoryl-undecaprenol N-acetylglucosamine transferase: A7982_00366.
XTP <=> Xanthosine 5'-phosphate. XTP + H2O <=> Xanthosine 5'-phosphate + Diphosphate (R02720, EC 3.6.1.66). Catalysed by XTP/dITP diphosphohydrolase: A7982_09789.
5-Hydroxyindoleacetaldehyde <=> Serotonin. Serotonin + H2O + Oxygen <=> 5-Hydroxyindoleacetaldehyde + Ammonia + Hydrogen peroxide (R02908, EC 1.4.3.4). Catalysed by monoamine oxidase: A7982_05631, A7982_09714, A7982_10137, A7982_12628.
Pantetheine <=> Pantetheine 4'-phosphate. ATP + Pantetheine <=> ADP + Pantetheine 4'-phosphate (R02971, EC 2.7.1.33). Catalysed by type III pantothenate kinase: A7982_11812.
3-Mercaptolactate <=> Mercaptopyruvate. 3-Mercaptolactate + NAD+ <=> Mercaptopyruvate + NADH + H+ (R03104, EC 1.1.1.27). Catalysed by L-lactate dehydrogenase: A7982_11944.
UDP-N-acetylmuramoyl-L-alanine <=> UDP-N-acetylmuramate. ATP + UDP-N-acetylmuramate + L-Alanine <=> ADP + Orthophosphate + UDP-N-acetylmuramoyl-L-alanine (R03193, EC 6.3.2.8). Catalysed by UDP-N-acetylmuramate--alanine ligase: A7982_00365.
O-Acetyl-L-homoserine <=> L-Cystathionine. O-Acetyl-L-homoserine + L-Cysteine <=> L-Cystathionine + Acetate (R03217, EC 2.5.1.48). Catalysed by cystathionine gamma-synthase: A7982_08555.
4-Trimethylammoniobutanal <=> 4-Trimethylammoniobutanoate. 4-Trimethylammoniobutanal + NAD+ + H2O <=> 4-Trimethylammoniobutanoate + NADH + H+ (R03283, EC 1.2.1.3). Catalysed by aldehyde dehydrogenase (NAD+): A7982_05804.
4-Trimethylammoniobutanoate <=> Carnitine. 4-Trimethylammoniobutanoate + 2-Oxoglutarate + Oxygen <=> Carnitine + Succinate + CO2 (R02397, EC 1.14.11.1). Catalysed by gamma-butyrobetaine dioxygenase: A7982_09697.
2-Carboxy-2,5-dihydro-5-oxofuran-2-acetate <=> 2-Oxo-2,3-dihydrofuran-5-acetate. 2-Carboxy-2,5-dihydro-5-oxofuran-2-acetate <=> 2-Oxo-2,3-dihydrofuran-5-acetate + CO2 (R03470, EC 4.1.1.44). Catalysed by 4-carboxymuconolactone decarboxylase: A7982_03889.
3'-AMP <=> Adenosine. 3'-AMP + H2O <=> Adenosine + Orthophosphate (R01562, EC 3.1.3.6). Catalysed by 5'/3'-nucleotidase: A7982_02566.
3'-UMP <=> Uridine. 3'-UMP + H2O <=> Uridine + Orthophosphate (R01877, EC 3.1.3.6). Catalysed by 5'/3'-nucleotidase: A7982_02566.
Carbamate <=> Carbamoyl phosphate. ATP + Carbamate <=> ADP + Carbamoyl phosphate (R01395, EC 6.3.5.5). Catalysed by carbamoyl-phosphate synthase large subunit: A7982_11442; carbamoyl-phosphate synthase small subunit: A7982_11441.
L-Selenocysteine <=> L-Alanine + Hydrogen selenide. L-Selenocysteine + Reduced acceptor <=> Hydrogen selenide + L-Alanine + Acceptor (R03599, EC 4.4.1.16). Catalysed by cysteine desulfurase / selenocysteine lyase: A7982_01475, A7982_07758.
Selenophosphoric acid <=> L-Selenocysteinyl-tRNA(Sec). L-Seryl-tRNA(Sec) + Selenophosphoric acid <=> L-Selenocysteinyl-tRNA(Sec) + Orthophosphate (R08219, EC 2.9.1.1). Catalysed by L-seryl-tRNA(Ser) seleniumtransferase: A7982_10588.
Glutaminyl-tRNA <=> L-Glutamine. ATP + L-Glutamine + tRNA(Gln) <=> AMP + Diphosphate + Glutaminyl-tRNA (R03652, EC 6.1.1.18). Catalysed by glutaminyl-tRNA synthetase: A7982_04001.
Aminoacetone <=> Methylglyoxal. Aminoacetone + H2O + Oxygen <=> Methylglyoxal + Ammonia + Hydrogen peroxide (R02529, EC 1.4.3.4). Catalysed by monoamine oxidase: A7982_05631, A7982_09714, A7982_10137, A7982_12628.
Phylloquinone <=> Phylloquinol. Phylloquinone + NADH + H+ <=> Phylloquinol + NAD+ (R03816, EC 1.6.5.2). Catalysed by NAD(P)H dehydrogenase (quinone): A7982_11565; NAD(P)H dehydrogenase (quinone): A7982_06639; NAD(P)H dehydrogenase (quinone): A7982_03936, A7982_06454, A7982_10484, A7982_12621.
Glutaminyl-tRNA <=> L-Glutamyl-tRNA(Gln). Glutaminyl-tRNA + L-Glutamate + Orthophosphate + ADP <=> L-Glutamyl-tRNA(Gln) + L-Glutamine + ATP + H2O (R03905, EC 6.3.5.7). Catalysed by aspartyl-tRNA(Asn)/glutamyl-tRNA(Gln) amidotransferase subunit A: A7982_04972; aspartyl-tRNA(Asn)/glutamyl-tRNA(Gln) amidotransferase subunit B: A7982_10368; aspartyl-tRNA(Asn)/glutamyl-tRNA(Gln) amidotransferase subunit C: A7982_04971.
3'-CMP <=> Cytidine. 3'-CMP + H2O <=> Cytidine + Orthophosphate (R02370, EC 3.1.3.6). Catalysed by 5'/3'-nucleotidase: A7982_02566.
3-Hydroxyisovaleryl-CoA <=> 3-Methylcrotonyl-CoA. 3-Hydroxyisovaleryl-CoA <=> 3-Methylcrotonyl-CoA + H2O (R04137, EC 4.2.1.17). Catalysed by 3-hydroxyacyl-CoA dehydrogenase / enoyl-CoA hydratase / 3-hydroxybutyryl-CoA epimerase: A7982_03091, A7982_10148.
2-Aminoethylphosphonate <=> Phosphonoacetaldehyde. 2-Aminoethylphosphonate + Pyruvate <=> Phosphonoacetaldehyde + L-Alanine (R04152, EC 2.6.1.37). Catalysed by 2-aminoethylphosphonate-pyruvate transaminase: A7982_13009.
(2S,3S)-3-Hydroxy-2-methylbutanoyl-CoA <=> 2-Methylacetoacetyl-CoA. (2S,3S)-3-Hydroxy-2-methylbutanoyl-CoA + NAD+ <=> 2-Methylacetoacetyl-CoA + NADH + H+ (R04203, EC 1.1.1.35). Catalysed by 3-hydroxyacyl-CoA dehydrogenase / enoyl-CoA hydratase / 3-hydroxybutyryl-CoA epimerase: A7982_03091, A7982_10148.
(2S,3S)-3-Hydroxy-2-methylbutanoyl-CoA <=> 2-Methylbut-2-enoyl-CoA. (2S,3S)-3-Hydroxy-2-methylbutanoyl-CoA <=> 2-Methylbut-2-enoyl-CoA + H2O (R04204, EC 4.2.1.17). Catalysed by 3-hydroxyacyl-CoA dehydrogenase / enoyl-CoA hydratase / 3-hydroxybutyryl-CoA epimerase: A7982_03091, A7982_10148.
2-Methylbut-2-enoyl-CoA <=> (S)-2-Methylbutanoyl-CoA. (S)-2-Methylbutanoyl-CoA + Acceptor <=> 2-Methylbut-2-enoyl-CoA + Reduced acceptor (R03172, EC 1.3.8.7). Catalysed by acyl-CoA dehydrogenase: A7982_01742, A7982_02765, A7982_05426, A7982_06984, A7982_09594, A7982_10595.
4-Hydroxyphenylethanol <=> 4-Hydroxyphenylacetaldehyde. 4-Hydroxyphenylethanol + NAD+ <=> 4-Hydroxyphenylacetaldehyde + NADH + H+ (R04304, EC 1.1.1.90). Catalysed by aryl-alcohol dehydrogenase: A7982_11645.
O-1-Alk-1-enyl-2-acyl-sn-glycero-3-phosphoethanolamine <=> 1-Alkenyl-2-acylglycerol. O-1-Alk-1-enyl-2-acyl-sn-glycero-3-phosphoethanolamine + H2O <=> 1-Alkenyl-2-acylglycerol + Ethanolamine phosphate (R07381, EC 3.1.4.3). Catalysed by phospholipase C: A7982_01889, A7982_03427, A7982_04112, A7982_06923, A7982_11637, A7982_12657.
5-Hydroxyindoleacetaldehyde <=> 5-Hydroxyindoleacetate. 5-Hydroxyindoleacetaldehyde + NAD+ + H2O <=> 5-Hydroxyindoleacetate + H+ + NADH (R04903, EC 1.2.1.3). Catalysed by aldehyde dehydrogenase (NAD+): A7982_05804.
5-Hydroxykynurenamine <=> 4,6-Dihydroxyquinoline. 5-Hydroxykynurenamine + H2O + Oxygen <=> 4,6-Dihydroxyquinoline + Ammonia + Hydrogen peroxide + H2O (R04908, EC 1.4.3.4). Catalysed by monoamine oxidase: A7982_05631, A7982_09714, A7982_10137, A7982_12628.
5-Hydroxykynurenamine <=> 5-Hydroxykynurenine. 5-Hydroxykynurenamine + CO2 <=> 5-Hydroxykynurenine (R04909, EC 4.1.1.28). Catalysed by aromatic-L-amino-acid/L-tryptophan decarboxylase: A7982_09968, A7982_11023, A7982_13446.
Se-Methyl-L-selenocysteine <=> Methaneselenol. Se-Methyl-L-selenocysteine + H2O <=> Pyruvate + Ammonia + Methaneselenol (R09366, EC 4.4.1.1). Catalysed by cystathionine gamma-lyase: A7982_11500.
L-Selenocysteine <=> L-Selenocystathionine. O-Phosphorylhomoserine + L-Selenocysteine <=> L-Selenocystathionine + Orthophosphate (R04944, EC 2.5.1.48). Catalysed by cystathionine gamma-synthase: A7982_08555.
Selenohomocysteine <=> L-Selenomethionine. Selenohomocysteine + 5-Methyltetrahydropteroyltri-L-glutamate <=> L-Selenomethionine + Tetrahydropteroyltri-L-glutamate (R09365, EC 2.1.1.13). Catalysed by 5-methyltetrahydrofolate--homocysteine methyltransferase: A7982_07055; methionine synthase / methylenetetrahydrofolate reductase (NADH): A7982_10246.
L-Selenomethionine <=> Methaneselenol. L-Selenomethionine + H2O <=> Methaneselenol + Ammonia + 2-Oxobutanoate (R04770, EC 4.4.1.1). Catalysed by cystathionine gamma-lyase: A7982_11500.
L-Selenomethionine <=> Selenomethionyl-tRNA(Met). ATP + L-Selenomethionine + tRNA(Met) <=> AMP + Diphosphate + Selenomethionyl-tRNA(Met) (R04773, EC 6.1.1.10). Catalysed by methionyl-tRNA synthetase: A7982_03834.
L-Selenocysteine <=> L-Selenocystathionine. O-Succinyl-L-homoserine + L-Selenocysteine <=> L-Selenocystathionine + Succinate (R04946, EC 2.5.1.48). Catalysed by cystathionine gamma-synthase: A7982_08555.
Guanosine 3'-phosphate <=> Guanosine. Guanosine 3'-phosphate + H2O <=> Guanosine + Orthophosphate (R02148, EC 3.1.3.6). Catalysed by 5'/3'-nucleotidase: A7982_02566.
trans-3-Chloroacrylic acid <=> trans-3-Chloroallyl aldehyde. trans-3-Chloroallyl aldehyde + H2O <=> trans-3-Chloroacrylic acid + 2 H+ (R05237, EC 1.2.1.3). Catalysed by aldehyde dehydrogenase (NAD+): A7982_05804.
trans-3-Chloroallyl aldehyde <=> trans-3-Chloro-2-propene-1-ol. trans-3-Chloro-2-propene-1-ol + NAD+ <=> trans-3-Chloroallyl aldehyde + NADH + H+ (R05233, EC 1.1.1.1). Catalysed by S-(hydroxymethyl)glutathione dehydrogenase / alcohol dehydrogenase: A7982_03166; alcohol dehydrogenase, propanol-preferring: A7982_02026.
trans-3-Chloro-2-propene-1-ol <=> trans-1,3-Dichloropropene. trans-1,3-Dichloropropene + H2O <=> trans-3-Chloro-2-propene-1-ol + Hydrochloric acid (R05367, EC 3.8.1.5). Catalysed by haloalkane dehalogenase: A7982_04452, A7982_04949, A7982_13493.
cis-3-Chloroacrylic acid <=> cis-3-Chloroallyl aldehyde. cis-3-Chloroallyl aldehyde + H2O <=> cis-3-Chloroacrylic acid + 2 H+ (R05238, EC 1.2.1.3). Catalysed by aldehyde dehydrogenase (NAD+): A7982_05804.
cis-3-Chloroallyl aldehyde <=> cis-3-Chloro-2-propene-1-ol. cis-3-Chloro-2-propene-1-ol + NAD+ <=> cis-3-Chloroallyl aldehyde + NADH + H+ (R05234, EC 1.1.1.1). Catalysed by S-(hydroxymethyl)glutathione dehydrogenase / alcohol dehydrogenase: A7982_03166; alcohol dehydrogenase, propanol-preferring: A7982_02026.
cis-3-Chloro-2-propene-1-ol <=> cis-1,3-Dichloropropene. cis-1,3-Dichloropropene + H2O <=> cis-3-Chloro-2-propene-1-ol + Hydrochloric acid (R05368, EC 3.8.1.5). Catalysed by haloalkane dehalogenase: A7982_04452, A7982_04949, A7982_13493.
Chloroacetic acid <=> Chloroacetaldehyde. Chloroacetaldehyde + NAD+ + H2O <=> Chloroacetic acid + NADH + H+ (R05286, EC 1.2.1.3). Catalysed by aldehyde dehydrogenase (NAD+): A7982_05804.
2-Chloroethanol <=> 1,2-Dichloroethane. 1,2-Dichloroethane + H2O <=> 2-Chloroethanol + Hydrochloric acid (R05284, EC 3.8.1.5). Catalysed by haloalkane dehalogenase: A7982_04452, A7982_04949, A7982_13493.
cis-2-Chloro-4-carboxymethylenebut-2-en-1,4-olide <=> 2-Chloromaleylacetate. cis-2-Chloro-4-carboxymethylenebut-2-en-1,4-olide + H2O <=> 2-Chloromaleylacetate (R05511, EC 3.1.1.45). Catalysed by carboxymethylenebutenolidase: A7982_01100, A7982_04002, A7982_07616, A7982_08118, A7982_10247, A7982_10327, A7982_11040, A7982_13384, A7982_13431, A7982_13729.
L-Allothreonine <=> Glycine. L-Allothreonine <=> Glycine + Acetaldehyde (R06171, EC 4.1.2.48). Catalysed by threonine aldolase: A7982_00552, A7982_13282.
3-Fluoro-cis,cis-muconate <=> 4-Fluoromuconolactone (R08116, EC 5.5.1.1). Catalysed by muconate cycloisomerase: A7982_03738.
4-Fluoromuconolactone <=> 2-Maleylacetate. 4-Fluoromuconolactone + H2O <=> 2-Maleylacetate + Hydrofluoric acid (R08121, EC 3.1.1.45). Catalysed by carboxymethylenebutenolidase: A7982_01100, A7982_04002, A7982_07616, A7982_08118, A7982_10247, A7982_10327, A7982_11040, A7982_13384, A7982_13431, A7982_13729.
Linamarin <=> Acetone cyanohydrin. Linamarin + H2O <=> Acetone cyanohydrin + beta-D-Glucose (R10040, EC 3.2.1.21). Catalysed by beta-glucosidase: A7982_03348, A7982_05153, A7982_10784.
Maltose 6'-phosphate <=> Maltose. Maltose 6'-phosphate + H2O <=> Maltose + Orthophosphate (R10486, EC 3.1.3.90). Catalysed by maltose 6'-phosphate phosphatase: A7982_12386.
L-Allothreonine <=> L-2-Amino-3-oxobutanoic acid. L-Allothreonine + NADP+ <=> L-2-Amino-3-oxobutanoic acid + NADPH + H+ (R10851, EC 1.1.1.381). Catalysed by 3-hydroxy acid dehydrogenase / malonic semialdehyde reductase: A7982_09462.
(S)-2-Aminobutanoate <=> 2-Oxobutanoate. (S)-2-Aminobutanoate + 2-Oxoglutarate <=> 2-Oxobutanoate + L-Glutamate (R10991, EC 2.6.1.42). Catalysed by branched-chain amino acid aminotransferase: A7982_07821, A7982_10858.
(S)-2-Aminobutanoate <=> gamma-L-Glutamyl-L-2-aminobutyrate. ATP + L-Glutamate + (S)-2-Aminobutanoate <=> ADP + Orthophosphate + gamma-L-Glutamyl-L-2-aminobutyrate (R10993, EC 6.3.2.2). Catalysed by glutamate---cysteine ligase: A7982_12487.
gamma-L-Glutamyl-L-2-aminobutyrate <=> Ophthalmate. ATP + gamma-L-Glutamyl-L-2-aminobutyrate + Glycine <=> ADP + Orthophosphate + Ophthalmate (R10994, EC 6.3.2.3). Catalysed by glutathione synthase: A7982_08643.
H. pylori KDO2-lipid IVA <=> Stearoyl-KDO2-lipid IVA. Octadecanoyl-[acyl-carrier protein] + H. pylori KDO2-lipid IVA <=> Stearoyl-KDO2-lipid IVA + Acyl-carrier protein (R12193, EC 2.3.1.-). Catalysed by Kdo2-lipid IVA lauroyltransferase/acyltransferase: A7982_02783.
Daidzin <=> Daidzein. Daidzin + H2O <=> Daidzein + beta-D-Glucose (R13051, EC 3.2.1.21). Catalysed by beta-glucosidase: A7982_03348, A7982_05153, A7982_10784.
Acyl-[acyl-carrier protein] + Malonyl-[acyl-carrier protein] <=> 3-Oxoacyl-[acyl-carrier protein] + CO2 + Acyl-carrier protein (R02768, EC 2.3.1.179, 2.3.1.41). Catalysed by 3-oxoacyl-[acyl-carrier-protein] synthase I: A7982_04581, A7982_07695, A7982_12120, A7982_12212, A7982_13404; 3-oxoacyl-[acyl-carrier-protein] synthase II: A7982_02947, A7982_04886, A7982_06797, A7982_06799, A7982_09830, A7982_12408.
1,3,4,6-Tetrachloro-1,4-cyclohexadiene + H2O <=> 2,4,5-Trichloro-2,5-cyclohexadiene-1-ol + Hydrochloric acid (R05369, EC 3.8.1.5). Catalysed by haloalkane dehalogenase: A7982_04452, A7982_04949, A7982_13493.
2,4,5-Trichloro-2,5-cyclohexadiene-1-ol + H2O <=> 2,5-Dichloro-2,5-cyclohexadiene-1,4-diol + Hydrochloric acid (R05370, EC 3.8.1.5). Catalysed by haloalkane dehalogenase: A7982_04452, A7982_04949, A7982_13493.

Other genes on the map
A7982_02021: Cytochrome c oxidase subunit CcoP [K00406]
A7982_02022: Hypothetical protein [K00407]
A7982_00668: Fatty acid desaturase [K00507; EC 1.14.19.1]
A7982_08030: Fatty acid desaturase [K00507; EC 1.14.19.1]
A7982_11078: Fatty acid desaturase [K00507; EC 1.14.19.1]
A7982_11104: Fatty acid desaturase [K00507; EC 1.14.19.1]
A7982_09786: ATP synthase F0 sector subunit a [K02108]
A7982_09843: ATP synthase F0 sector subunit b' [K02109]
A7982_09844: ATP synthase F0 sector subunit b [K02109]
A7982_09785: ATP synthase F0 sector subunit c [K02110]
A7982_09846: ATP synthase alpha chain [K02111; EC 7.1.2.2, 7.2.2.1]
A7982_00562: ATP synthase beta chain [K02112; EC 7.1.2.2, 7.2.2.1]
A7982_09845: ATP synthase delta chain [K02113]
A7982_00561: ATP synthase epsilon chain [K02114]
A7982_09847: ATP synthase gamma chain [K02115]
A7982_01185: Cytochrome c oxidase polypeptide I [K02274; EC 7.1.1.9]
A7982_01676: Cytochrome c oxidase polypeptide I [K02274; EC 7.1.1.9]
A7982_05012: Cytochrome c oxidase polypeptide I [K02274; EC 7.1.1.9]
A7982_01186: Cytochrome c oxidase polypeptide II [K02275; EC 7.1.1.9]
A7982_01675: Cytochrome c oxidase polypeptide II [K02275; EC 7.1.1.9]
A7982_05014: Cytochrome c oxidase polypeptide II [K02275; EC 7.1.1.9]
A7982_01184: Cytochrome c oxidase polypeptide III [K02276; EC 7.1.1.9]
A7982_01678: Cytochrome c oxidase polypeptide III [K02276; EC 7.1.1.9]
A7982_05011: Cytochrome c oxidase polypeptide III [K02276; EC 7.1.1.9]
A7982_01183: Cytochrome c oxidase polypeptide IV [K02277; EC 7.1.1.9]
A7982_01679: Hypothetical protein [K02277; EC 7.1.1.9]
A7982_05010: Cytochrome c oxidase polypeptide IV [K02277; EC 7.1.1.9]
A7982_00372: Cell division protein FtsI [K03587; EC 3.4.16.4]
A7982_03693: NADH dehydrogenase [K03885; EC 1.6.5.9]
A7982_12609: NADH dehydrogenase [K03885; EC 1.6.5.9]
A7982_01941: penicillin-binding protein, putative [K05364]
A7982_09474: Cell division protein FtsI [K05364]
A7982_10075: Multimodular transpeptidase-transglycosylase [K05366; EC 2.4.99.28, 3.4.16.4]
A7982_12274: Monofunctional biosynthetic peptidoglycan transglycosylase [K05366; EC 2.4.99.28, 3.4.16.4]
A7982_04012: Multimodular transpeptidase-transglycosylase [K05367; EC 2.4.99.28]
A7982_05026: Multimodular transpeptidase-transglycosylase [K05367; EC 2.4.99.28]
A7982_00434: Penicillin-binding protein 2 (PBP-2) [K05515; EC 3.4.16.4]
A7982_08283: D-alanyl-D-alanine carboxypeptidase [K07259; EC 3.4.16.4, 3.4.21.-]
A7982_05013: Cytochrome c oxidase polypeptide II [K08738]
A7982_01397: Hypothetical protein [K13687; EC 2.4.2.-]
A7982_01778: Hypothetical protein [K13687; EC 2.4.2.-]
A7982_03024: Hypothetical protein [K13687; EC 2.4.2.-]
A7982_12464: hypothetical protein [K13687; EC 2.4.2.-]
A7982_02023: Cytochrome c oxidase subunit CcoN [K15862; EC 7.1.1.9]
A7982_02914: Alpha-glucosidase [K15922; EC 3.2.1.199]
A7982_01465: Hypothetical protein [K16937; EC 1.8.5.2]
A7982_12890: hypothetical protein [K19200]
A7982_03287: Putative LINOLEOYL-CoA DESATURASE (DELTA(6)-DESATURASE) [K22769; EC 1.14.19.-]
A7982_03288: Flavodoxin reductases (ferredoxin-NADPH reductases) family 1 [K22770]

This pathway is Metabolic pathways - Minicystis rosea.
KEGG pathway mrm01100

Modules complete in this genome
Cysteine biosynthesis, serine => cysteine (M00021)
Shikimate pathway, phosphoenolpyruvate + erythrose-4P => chorismate (M00022)
Tryptophan biosynthesis, chorismate => tryptophan (M00023)
Riboflavin biosynthesis, plants and bacteria, GTP => riboflavin/FMN/FAD (M00125)
C10-C20 isoprenoid biosynthesis, bacteria (M00364)
C10-C20 isoprenoid biosynthesis, archaea (M00365)
Histidine biosynthesis, PRPP => histidine (M00026)
Ornithine biosynthesis, glutamate => ornithine (M00028)
Pyrimidine degradation, uracil => beta-alanine, thymine => 3-aminoisobutanoate (M00046)
Adenine ribonucleotide biosynthesis, IMP => ADP,ATP (M00049)
Guanine ribonucleotide biosynthesis, IMP => GDP,GTP (M00050)
Pyrimidine ribonucleotide biosynthesis, UMP => UDP/UTP,CDP/CTP (M00052)
Cytochrome c oxidase, cbb3-type (M00156)
Deoxyribonucleotide biosynthesis, ADP/GDP/CDP/UDP => dATP/dGTP/dCTP/dUTP (M00053)
beta-Oxidation, acyl-CoA synthesis (M00086)
Polyamine biosynthesis, arginine => agmatine => putrescine => spermidine (M00133)
C1-unit interconversion, prokaryotes (M00140)
Cysteine biosynthesis, homocysteine + serine => cysteine (M00338)
Tyrosine degradation, tyrosine => homogentisate (M00044)
NADH:quinone oxidoreductase, prokaryotes (M00144)
Citrate cycle, first carbon oxidation, oxaloacetate => 2-oxoglutarate (M00010)
Citrate cycle, second carbon oxidation, 2-oxoglutarate => oxaloacetate (M00011)
Glyoxylate cycle (M00012)
Glycolysis, core module involving three-carbon compounds (M00002)
Gluconeogenesis, oxaloacetate => fructose-6P (M00003)
Pentose phosphate pathway (Pentose phosphate cycle) (M00004)
PRPP biosynthesis, ribose-5P => PRPP (M00005)
Pentose phosphate pathway, oxidative phase, glucose-6P => ribulose-5P (M00006)
Glycolysis (Embden-Meyerhof pathway), glucose => pyruvate (M00001)
NAD biosynthesis, aspartate => quinolinate => NAD (M00115)
Glutathione biosynthesis, glutamate => glutathione (M00118)
Pentose phosphate pathway, non-oxidative phase, fructose-6P => ribose-5P (M00007)
Citrate cycle (TCA cycle, Krebs cycle) (M00009)
Proline biosynthesis, glutamate => proline (M00015)
Lysine biosynthesis, succinyl-DAP pathway, aspartate => lysine (M00016)
Threonine biosynthesis, aspartate => homoserine => threonine (M00018)
Coenzyme A biosynthesis, pantothenate => CoA (M00120)
Biotin biosynthesis, pimeloyl-ACP/CoA => biotin (M00123)
Lycopene biosynthesis, geranylgeranyl-PP => lycopene (M00097)
Acylglycerol degradation (M00098)
Cytochrome c oxidase, prokaryotes (M00155)
UDP-Glc biosynthesis, Glc => UDP-Glc (M00549)
Glycine cleavage system (M00621)
F-type ATPase, prokaryotes and chloroplasts (M00157)
Fatty acid biosynthesis, initiation (M00082)
Fatty acid biosynthesis, elongation (M00083)
CAM (Crassulacean acid metabolism), dark (M00168)
Pyruvate oxidation, pyruvate => acetyl-CoA (M00307)
beta-Oxidation (M00087)
Phosphatidylethanolamine (PE) biosynthesis, PA => PS => PE (M00093)
CAM (Crassulacean acid metabolism), light (M00169)
Arginine biosynthesis, glutamate => acetylcitrulline => arginine (M00845)
Glycogen biosynthesis, glucose-1P => glycogen/starch (M00854)
Lipoic acid biosynthesis, plants and bacteria, octanoyl-ACP => dihydrolipoyl-E2/H (M00881)
Molybdenum cofactor biosynthesis, GTP => molybdenum cofactor (M00880)
UDP-GlcNAc biosynthesis, prokaryotes, Fru-6P => UDP-GlcNAc (M00909)
Pyridoxal phosphate biosynthesis, R5P + glyceraldehyde-3P + glutamine => pyridoxal-P (M00916)
UDP-MurNAc biosynthesis, Fru-6P => UDP-MurNAc (M00995)
GDP-L-Fuc biosynthesis, GDP-Man => GDP-L-Fuc (M01016)
UDP-GlcA/GalA biosynthesis, UDP-Glc => UDP-GlcA => UDP-GalA (M00999)
GDP-D-Rha4N biosynthesis, Fru-6P => GDP-D-Rha4N (M01006)
GDP-Man biosynthesis, Fru-6P => GDP-Man (M01000)

Related pathways
Glycolysis / Gluconeogenesis; Citrate cycle (TCA cycle); Pentose phosphate pathway; Pentose and glucuronate interconversions; Fructose and mannose metabolism; Galactose metabolism; Ascorbate and aldarate metabolism; Fatty acid biosynthesis; Fatty acid degradation; Steroid biosynthesis; Ubiquinone and other terpenoid-quinone biosynthesis; Oxidative phosphorylation; Arginine biosynthesis; Purine metabolism; Pyrimidine metabolism; Alanine, aspartate and glutamate metabolism; Glycine, serine and threonine metabolism; Monobactam biosynthesis; Cysteine and methionine metabolism; Valine, leucine and isoleucine degradation; Valine, leucine and isoleucine biosynthesis; Lysine biosynthesis; Lysine degradation; Penicillin and cephalosporin biosynthesis; Arginine and proline metabolism; Carbapenem biosynthesis; Histidine metabolism; Tyrosine metabolism; Phenylalanine metabolism; Chlorocyclohexane and chlorobenzene degradation; Benzoate degradation; Fluorobenzoate degradation; Tryptophan metabolism; Phenylalanine, tyrosine and tryptophan biosynthesis; Novobiocin biosynthesis; beta-Alanine metabolism; Taurine and hypotaurine metabolism; Phosphonate and phosphinate metabolism; Selenocompound metabolism; Cyanoamino acid metabolism; D-Amino acid metabolism; Glutathione metabolism; Starch and sucrose metabolism; Amino sugar and nucleotide sugar metabolism; Streptomycin biosynthesis; Polyketide sugar unit biosynthesis; Acarbose and validamycin biosynthesis; Lipopolysaccharide biosynthesis; O-Antigen nucleotide sugar biosynthesis; O-Antigen repeat unit biosynthesis; Exopolysaccharide biosynthesis; Peptidoglycan biosynthesis; Teichoic acid biosynthesis; Glycerolipid metabolism; Inositol phosphate metabolism; Glycerophospholipid metabolism; Ether lipid metabolism; Arachidonic acid metabolism; alpha-Linolenic acid metabolism; Sphingolipid metabolism; Pyruvate metabolism; Xylene degradation; Toluene degradation; Chloroalkane and chloroalkene degradation; Naphthalene degradation; Aminobenzoate degradation; Glyoxylate and dicarboxylate metabolism; Nitrotoluene degradation; Propanoate metabolism; Styrene degradation; Butanoate metabolism; C5-Branched dibasic acid metabolism; One carbon pool by folate; Methane metabolism; Carbon fixation by Calvin cycle; Other carbon fixation pathways; Thiamine metabolism; Riboflavin metabolism; Vitamin B6 metabolism; Nicotinate and nicotinamide metabolism; Pantothenate and CoA biosynthesis; Biotin metabolism; Lipoic acid metabolism; Folate biosynthesis; Porphyrin metabolism; Terpenoid backbone biosynthesis; Limonene degradation; Carotenoid biosynthesis; Pinene, camphor and geraniol degradation; Sesquiterpenoid and triterpenoid biosynthesis; Nitrogen metabolism; Sulfur metabolism; Caprolactam degradation; Degradation of flavonoids; Steroid degradation; Biosynthesis of various antibiotics; Biosynthesis of various plant secondary metabolites; Biosynthesis of unsaturated fatty acids; Biosynthesis of vancomycin group antibiotics
